ModelinRefCondition_udcpdp_c (bgoli/cbmpy-dev): Cysteine Metabolism
Organism: an organism or community that the file does not name
6 reactions.
The model file names no subsystems; reactions are grouped by the subsystem or pathway that their identifiers have in BiGG, VMH, KEGG or MetaCyc, so a group may be only a fragment of its pathway.

1. adenylyl-sulfate kinase (ADSK), EC 2.7.1.25
   ATP + Adenosine 5'-phosphosulfate -> ADP + H+ + 3'-Phosphoadenylyl sulfate  (cytosol)

2. phosphoadenylyl-sulfate reductase (thioredoxin) (PAPSR), EC 1.8.4.8
   3'-Phosphoadenylyl sulfate + Reduced thioredoxin -> 2 H+ + Adenosine 3',5'-bisphosphate + Sulfite + Oxidized thioredoxin  (cytosol)

3. 3',5'-bisphosphate nucleotidase (BPNT), EC 3.1.3.7, 3.1.3.97
   H2O + Adenosine 3',5'-bisphosphate -> Phosphate + AMP  (cytosol)

4. Alanyl aminopeptidase (cys-gly) (AMPTASECG), EC 3.4.11.1, 3.4.11.2, 3.4.11.23
   Cys-Gly + H2O -> Glycine + L-Cysteine  (cytosol)

5. cysteine transaminase (CYSTA), EC 2.6.1.1, 2.6.1.3
   2-Oxoglutarate + L-Cysteine <-> L-Glutamate + Mercaptopyruvate  (cytosol)

6. cysteine synthase (CYSS), EC 2.5.1.47, 2.5.1.65
   O-Acetyl-L-serine + Hydrogen sulfide -> H+ + Acetate + L-Cysteine  (cytosol)